Cardiolipin Biosynthesis CL(12:0/a-17:0/i-17:0/25:0) (SMP0266900)

Organism: Mus musculus
Category: Metabolite Pathway / Metabolic

Description
Cardiolipin (CL) is an important component of the inner mitochondrial membrane where it constitutes about 20% of the total lipid composition. It is essential for the optimal function of numerous enzymes that are involved in mitochondrial energy metabolism (Wikipedia). Cardiolipin biosynthesis occurs mainly in the mitochondria, but there also exists an alternative synthesis route for CDP-diacylglycerol that takes place in the endoplasmic reticulum. This second route may supplement this pathway. All membrane-localized enzymes are coloured dark green in the image. First, dihydroxyacetone phosphate (or glycerone phosphate) from glycolysis is used by the cytosolic enzyme glycerol-3-phosphate dehydrogenase [NAD(+)] to synthesize sn-glycerol 3-phosphate. Second, the mitochondrial outer membrane enzyme glycerol-3-phosphate acyltransferase esterifies an acyl-group to the sn-1 position of sn-glycerol 3-phosphate to form 1-acyl-sn-glycerol 3-phosphate (lysophosphatidic acid or LPA). Third, the enzyme 1-acyl-sn-glycerol-3-phosphate acyltransferase converts LPA into phosphatidic acid (PA or 1,2-diacyl-sn-glycerol 3-phosphate) by esterifying an acyl-group to the sn-2 position of the glycerol backbone. PA is then transferred to the inner mitochondrial membrane to continue cardiolipin synthesis. Fourth, magnesium-dependent phosphatidate cytidylyltransferase catalyzes the conversion of PA into CDP-diacylglycerol. Fifth, CDP-diacylglycerol--glycerol-3-phosphate 3-phosphatidyltransferase synthesizes phosphatidylglycerophosphate (PGP). Sixth, phosphatidylglycerophosphatase and protein-tyrosine phosphatase dephosphorylates PGP to form phosphatidylglycerol (PG). Last, cardiolipin synthase catalyzes the synthesis of cardiolipin by transferring a phosphatidyl group from a second CDP-diacylglycerol to PG. It requires a divalent metal cation cofactor.

References
PMID 3027100, PMID 3755721, PMID 3015943, PMID 1721057, PMID 16682971, PMID 16141072